16bestgem Phytophthora infestans: protein ubiquitination
Organism: Phytophthora infestans
5 reactions and 311 genes.

1. RXN-15556
   an [E1 ubiquitin-activating enzyme]-S-ubiquitinyl-L-cysteine + an [E2 ubiquitin-conjugating enzyme]-L-cysteine -> an [E1 ubiquitin-activating enzyme]-L-cysteine + an [E2 ubiquitin-conjugating enzyme]-S-ubiquitinyl-L-cysteine  (cytosol)
   Genes: (PITG_00446T0) or (PITG_00537T0 and PITG_21510T0) or (PITG_06830T0) or (PITG_06324T0 and PITG_08594T0) or (PITG_22667T0 and PITG_18870T0) or (PITG_06608T0) or (PITG_08569T0) or (PITG_03057T0 and PITG_03048T0) or (PITG_13748T0) or (PITG_14594T0) or (PITG_01653T0) or (PITG_00411T0) or (PITG_04425T0) or (PITG_08327T0 and PITG_08328T0) or (PITG_06948T0) or (PITG_07061T0) or (PITG_00505T0) or (PITG_09705T0) or (PITG_00504T0) or (PITG_18009T0) or (PITG_06953T0) or (PITG_08327T0) or (PITG_08328T0) or (PITG_20725T0) or (PITG_03199T0) or (PITG_02581T0 and PITG_16225T0 and PITG_06707T0 and PITG_10836T0 and PITG_02497T0 and PITG_22687T0 and PITG_02473T0 and PITG_05115T0 and PITG_03362T0 and PITG_22021T0) or (PITG_18977T0) or (PITG_07036T0) or (PITG_05690T0) or (PITG_01300T0)

2. RXN-15559
   a [HECT-type E3 ubiquitin transferase]-L-cysteine + an [E2 ubiquitin-conjugating enzyme]-S-ubiquitinyl-L-cysteine -> an [E2 ubiquitin-conjugating enzyme]-L-cysteine + a [HECT-type E3 ubiquitin transferase]-S-ubiquitinyl-L-cysteine  (cytosol)
   Genes: (PITG_09950T0) or (PITG_02581T0 and PITG_16225T0 and PITG_06707T0 and PITG_10836T0 and PITG_02497T0 and PITG_22687T0 and PITG_02473T0 and PITG_05115T0 and PITG_03362T0 and PITG_22021T0) or (PITG_07230T0) or (PITG_11461T0) or (PITG_13803T0) or (PITG_09822T0 and PITG_08649T0) or (PITG_06406T0) or (PITG_10262T0 and PITG_10061T0) or (PITG_18977T0) or (PITG_01450T0) or (PITG_04185T0 and PITG_20502T0) or (PITG_06429T0) or (PITG_06324T0 and PITG_08594T0) or (PITG_08023T0) or (PITG_23159T0) or (PITG_08483T0) or (PITG_21535T0 and PITG_21536T0 and PITG_00094T0 and PITG_22047T0 and PITG_00098T0 and PITG_00101T0 and PITG_06160T0) or (PITG_07012T0) or (PITG_07339T0) or (PITG_06907T0) or (PITG_03432T0 and PITG_21115T0) or (PITG_05463T0) or (PITG_05226T0) or (PITG_08024T0) or (PITG_03860T0 and PITG_20204T0) or (PITG_00446T0) or (PITG_01745T0 and PITG_01746T0 and PITG_01553T0 and PITG_21908T0 and PITG_01536T0) or (PITG_10060T0 and PITG_10262T0 and PITG_10061T0) or (PITG_03433T0) or (PITG_01162T0 and PITG_03984T0) or (PITG_03939T0) or (PITG_08201T0) or (PITG_05457T0) or (PITG_15153T0 and PITG_15155T0) or (PITG_01374T0) or (PITG_01745T0) or (PITG_16013T0) or (PITG_01746T0 and PITG_21908T0) or (PITG_22687T0) or (PITG_03362T0) or (PITG_01553T0) or (PITG_05428T0) or (PITG_06707T0) or (PITG_10262T0) or (PITG_08025T0) or (PITG_02473T0 and PITG_22021T0) or (PITG_10836T0) or (PITG_02581T0) or (PITG_01865T0) or (PITG_05115T0) or (PITG_02497T0) or (PITG_16225T0) or (PITG_08923T0) or (PITG_09855T0) or (PITG_04002T0) or (PITG_08136T0) or (PITG_13029T0) or (PITG_16783T0) or (PITG_06294T0) or (PITG_03401T0) or (PITG_21533T0) or (PITG_05780T0) or (PITG_05427T0) or (PITG_15447T0) or (PITG_03547T0)

3. RXN-15560
   a [HECT-type E3 ubiquitin transferase]-S-ubiquitinyl-L-cysteine + a [protein]-L-lysine -> a [HECT-type E3 ubiquitin transferase]-L-cysteine + a [protein]-N6-monoubiquitinyl-L-lysine + H+  (cytosol)
   Genes: (PITG_09950T0) or (PITG_02581T0 and PITG_16225T0 and PITG_06707T0 and PITG_10836T0 and PITG_02497T0 and PITG_22687T0 and PITG_02473T0 and PITG_05115T0 and PITG_03362T0 and PITG_22021T0) or (PITG_07230T0) or (PITG_11461T0) or (PITG_13803T0) or (PITG_09822T0 and PITG_08649T0) or (PITG_06406T0) or (PITG_10262T0 and PITG_10061T0) or (PITG_18977T0) or (PITG_01450T0) or (PITG_04185T0 and PITG_20502T0) or (PITG_06429T0) or (PITG_06324T0 and PITG_08594T0) or (PITG_08023T0) or (PITG_23159T0) or (PITG_08483T0) or (PITG_21535T0 and PITG_21536T0 and PITG_00094T0 and PITG_22047T0 and PITG_00098T0 and PITG_00101T0 and PITG_06160T0) or (PITG_07012T0) or (PITG_07339T0) or (PITG_06907T0) or (PITG_03432T0 and PITG_21115T0) or (PITG_05463T0) or (PITG_05226T0) or (PITG_00446T0) or (PITG_03860T0 and PITG_20204T0) or (PITG_08024T0) or (PITG_01745T0 and PITG_01746T0 and PITG_01553T0 and PITG_21908T0 and PITG_01536T0) or (PITG_10060T0 and PITG_10262T0 and PITG_10061T0) or (PITG_03433T0) or (PITG_01162T0 and PITG_03984T0) or (PITG_03939T0) or (PITG_08201T0) or (PITG_05457T0) or (PITG_15153T0 and PITG_15155T0) or (PITG_01374T0) or (PITG_01745T0) or (PITG_16013T0) or (PITG_01746T0 and PITG_21908T0) or (PITG_22687T0) or (PITG_03362T0) or (PITG_01553T0) or (PITG_05428T0) or (PITG_06707T0) or (PITG_10262T0) or (PITG_08025T0) or (PITG_02473T0 and PITG_22021T0) or (PITG_10836T0) or (PITG_02581T0) or (PITG_01865T0) or (PITG_05115T0) or (PITG_02497T0) or (PITG_16225T0) or (PITG_08923T0) or (PITG_09855T0) or (PITG_04002T0) or (PITG_08136T0) or (PITG_13029T0) or (PITG_16783T0) or (PITG_06294T0) or (PITG_03401T0) or (PITG_21533T0) or (PITG_05780T0) or (PITG_05427T0) or (PITG_15447T0) or (PITG_03547T0)

4. RXN-15561
   an [E2 ubiquitin-conjugating enzyme]-S-ubiquitinyl-L-cysteine + a [protein]-L-lysine -> an [E2 ubiquitin-conjugating enzyme]-L-cysteine + a [protein]-N6-monoubiquitinyl-L-lysine + H+  (cytosol)
   Genes: (PITG_03937T0) or (PITG_19008T0) or (PITG_01361T0) or (PITG_10987T0) or (PITG_10450T0 and PITG_05521T0) or (PITG_17814T0) or (PITG_02570T0) or (PITG_10480T0) or (PITG_10087T0) or (PITG_06479T0) or (PITG_19887T0) or (PITG_02867T0) or (PITG_01859T0) or (PITG_19646T0) or (PITG_18301T0) or (PITG_10345T0) or (PITG_03821T0) or (PITG_22857T0) or (PITG_08469T0) or (PITG_20904T0) or (PITG_02238T0) or (PITG_00025T0) or (PITG_03113T0) or (PITG_12143T0) or (PITG_13500T0) or (PITG_19419T0) or (PITG_00270T0) or (PITG_16480T0) or (PITG_02571T0) or (PITG_07889T0) or (PITG_09242T0) or (PITG_02418T0) or (PITG_12677T0) or (PITG_05469T0) or (PITG_03475T0) or (PITG_11567T0) or (PITG_14636T0) or (PITG_19735T0 and PITG_00184T0 and PITG_21628T0 and PITG_03093T0 and PITG_03820T0) or (PITG_03267T0) or (PITG_16065T0) or (PITG_06980T0) or (PITG_13730T0 and PITG_00689T0) or (PITG_03761T0) or (PITG_16002T0) or (PITG_03103T0) or (PITG_05427T0) or (PITG_01234T0) or (PITG_02767T0) or (PITG_12214T0) or (PITG_01589T0) or (PITG_13300T0) or (PITG_02027T0) or (PITG_06705T0) or (PITG_16010T0) or (PITG_08684T0) or (PITG_07660T0) or (PITG_11057T0) or (PITG_21398T0) or (PITG_13276T0) or (PITG_18962T0) or (PITG_07948T0) or (PITG_19669T0) or (PITG_07327T0) or (PITG_19242T0 and PITG_10328T0) or (PITG_12235T0) or (PITG_09260T0) or (PITG_02501T0 and PITG_03655T0) or (PITG_03939T0) or (PITG_00559T0) or (PITG_22566T0 and PITG_20714T0) or (PITG_13926T0) or (PITG_12598T0) or (PITG_01069T0) or (PITG_19249T0 and PITG_10321T0) or (PITG_13348T0) or (PITG_20086T0 and PITG_20250T0 and PITG_20087T0 and PITG_20249T0) or (PITG_05476T0 and PITG_10977T0) or (PITG_13080T0) or (PITG_10024T0) or (PITG_07044T0) or (PITG_11663T0) or (PITG_16358T0) or (PITG_03715T0) or (PITG_10463T0) or (PITG_08576T0) or (PITG_19042T0) or (PITG_04712T0) or (PITG_00886T0) or (PITG_00207T0) or (PITG_00844T0) or (PITG_08781T0) or (PITG_02591T0) or (PITG_17879T0) or (PITG_06841T0 and PITG_20706T0) or (PITG_00704T0) or (PITG_01567T0) or (PITG_12903T0) or (PITG_04133T0) or (PITG_00145T0) or (PITG_18002T0 and PITG_18024T0 and PITG_18023T0) or (PITG_00973T0) or (PITG_00689T0) or (PITG_13730T0) or (PITG_03820T0) or (PITG_15291T0) or (PITG_04664T0) or (PITG_02723T0) or (PITG_00885T0) or (PITG_10996T0) or (PITG_16223T0) or (PITG_05521T0) or (PITG_04523T0) or (PITG_01183T0) or (PITG_00842T0) or (PITG_22306T0 and PITG_13559T0 and PITG_13555T0 and PITG_11566T0) or (PITG_11675T0 and PITG_11674T0) or (PITG_03655T0) or (PITG_05657T0) or (PITG_17514T0) or (PITG_00129T0) or (PITG_20204T0) or (PITG_02501T0) or (PITG_16093T0 and PITG_16105T0) or (PITG_15960T0) or (PITG_09531T0 and PITG_05742T0 and PITG_05734T0 and PITG_05745T0 and PITG_13423T0 and PITG_12426T0 and PITG_09534T0) or (PITG_00844T0 and PITG_00846T0 and PITG_00842T0 and PITG_00973T0 and PITG_00129T0) or (PITG_05161T0) or (PITG_07123T0) or (PITG_11640T0) or (PITG_14537T0) or (PITG_14184T0) or (PITG_16425T0) or (PITG_20203T0) or (PITG_21040T0) or (PITG_11330T0) or (PITG_08077T0) or (PITG_08391T0) or (PITG_08374T0) or (PITG_16472T0) or (PITG_16247T0) or (PITG_09214T0) or (PITG_04356T0) or (PITG_08078T0) or (PITG_20991T0) or (PITG_09083T0) or (PITG_18795T0) or (PITG_18796T0) or (PITG_19560T0) or (PITG_14892T0) or (PITG_10466T0) or (PITG_21439T0) or (PITG_20662T0) or (PITG_15327T0) or (PITG_20932T0) or (PITG_20661T0) or (PITG_09855T0) or (PITG_03019T0) or (PITG_07113T0) or (PITG_18462T0) or (PITG_12738T0) or (PITG_17442T0) or (PITG_20935T0) or (PITG_21387T0) or (PITG_01038T0) or (PITG_15598T0) or (PITG_11355T0) or (PITG_20021T0) or (PITG_02789T0) or (PITG_04819T0) or (PITG_00644T0)

5. UBIQUITIN--PROTEIN-LIGASE-RXN
   ATP + an [E1 ubiquitin-activating enzyme]-L-cysteine + a [ubiquitin] C-terminal glycine -> an [E1 ubiquitin-activating enzyme]-S-ubiquitinyl-L-cysteine + AMP + diphosphate  (cytosol)
   Genes: (PITG_17929T0) or (PITG_17312T0) or (PITG_07036T0) or (PITG_05690T0) or (PITG_05479T0) or (PITG_17942T0) or (PITG_02016T0) or (PITG_04425T0) or (PITG_06948T0) or (PITG_02581T0 and PITG_16225T0 and PITG_06707T0 and PITG_10836T0 and PITG_02497T0 and PITG_22687T0 and PITG_02473T0 and PITG_05115T0 and PITG_03362T0 and PITG_22021T0) or (PITG_18977T0) or (PITG_00505T0) or (PITG_06608T0) or (PITG_13748T0) or (PITG_09705T0) or (PITG_12537T0) or (PITG_05691T0) or (PITG_01788T0) or (PITG_15531T0 and PITG_17682T0 and PITG_11353T0 and PITG_13563T0 and PITG_05516T0) or (PITG_07034T0) or (PITG_19126T0) or (PITG_03240T0)